Pentose phosphate pathway in Mycobacterium leprae (strain TN)
Subsystem of Path2Models BMID000000142004, a genome-scale metabolic model of Mycobacterium leprae (strain TN). It holds 15 reactions and 12 genes.
The model assigns no subsystems; reactions are grouped by the KEGG pathway of their KEGG reaction, so a group may be only a fragment of its pathway. Arrows are two-way because the pipeline did not curate directions.

1. D-fructose-1,6-bisphosphate D-glyceraldehyde-3-phosphate-lyase (glycerone-phosphate-forming), EC 4.1.2.13
   D-fructofuranose 1,6-bisphosphate(4-) ⇌ D-glyceraldehyde 3-phosphate + glycerone phosphate  (intracellular)
   Genes: ML0286

2. 2-deoxy-D-ribose-5-phosphate acetaldehyde-lyase (D-glyceraldehyde-3-phosphate-forming), EC 4.1.2.4
   D-glyceraldehyde 3-phosphate + acetaldehyde ⇌ 2-deoxy-D-ribofuranose 5-phosphate(2-)  (intracellular)
   Genes: ML2451

3. Sedoheptulose-7-phosphate:D-glyceraldehyde-3-phosphate glycolaldehyde transferase, EC 2.2.1.1
   sedoheptulose 7-phosphate(2-) + D-glyceraldehyde 3-phosphate ⇌ D-xylulose 5-phosphate(2-) + D-ribose 5-phosphate  (intracellular)
   Genes: ML0583

4. ATP:D-ribose-5-phosphate diphosphotransferase, EC 2.7.6.1
   H(+) + AMP + 5-phosphoribosyl diphosphate ⇌ ATP + D-ribose 5-phosphate  (intracellular)
   Genes: ML0248

5. D-ribose-5-phosphate aldose-ketose-isomerase, EC 5.3.1.20, 5.3.1.6
   D-ribulose 5-phosphate(2-) ⇌ D-ribose 5-phosphate  (intracellular)
   Genes: ML1484

6. D-Ribulose-5-phosphate 3-epimerase, EC 5.1.3.1
   D-xylulose 5-phosphate(2-) ⇌ D-ribulose 5-phosphate(2-)  (intracellular)
   Genes: ML0554

7. 6-phospho-D-gluconate:NADP+ 2-oxidoreductase (decarboxylating), EC 1.1.1.-, 1.1.1.44
   CO(2) + D-ribulose 5-phosphate(2-) + NADPH ⇌ 6-phosphonatooxy-D-gluconate + NADP(+)  (intracellular)
   Genes: ML2065

8. 6-Phospho-D-glucono-1,5-lactone lactonohydrolase, EC 3.1.1.31
   H2O + 6-O-phosphono-D-glucono-1,5-lactone ⇌ H(+) + 6-phosphonatooxy-D-gluconate  (intracellular)
   Genes: ML0579

9. D-Fructose 6-phosphate:D-glyceraldehyde-3-phosphate glycolaldehyde transferase, EC 2.2.1.1
   D-xylulose 5-phosphate(2-) + D-erythrose 4-phosphate(2-) ⇌ D-glyceraldehyde 3-phosphate + beta-D-fructofuranose 6-phosphate(2-)  (intracellular)
   Genes: ML0583

10. sedoheptulose-7-phosphate:D-glyceraldehyde-3-phosphate glyceronetransferase, EC 2.2.1.2
   D-erythrose 4-phosphate(2-) + beta-D-fructofuranose 6-phosphate(2-) ⇌ sedoheptulose 7-phosphate(2-) + D-glyceraldehyde 3-phosphate  (intracellular)
   Genes: ML0582

11. ATP:D-fructose-6-phosphate 1-phosphotransferase, EC 2.7.1.11
   H(+) + D-fructofuranose 1,6-bisphosphate(4-) + ADP ⇌ ATP + beta-D-fructofuranose 6-phosphate(2-)  (intracellular)
   Genes: ML1701 or ML1946

12. D-Fructose-1,6-bisphosphate 1-phosphohydrolase, EC 3.1.3.11
   H2O + D-fructofuranose 1,6-bisphosphate(4-) ⇌ beta-D-fructofuranose 6-phosphate(2-) + phosphate  (intracellular)
   Genes: ML1946 or ML1701

13. alpha-D-Glucose 6-phosphate ketol-isomerase, EC 5.3.1.9
   beta-D-fructofuranose 6-phosphate(2-) ⇌ alpha-D-glucose 6-phosphate(2-)  (intracellular)
   Genes: ML0150

14. alpha-D-Glucose 6-phosphate ketol-isomerase, EC 5.1.3.15, 5.3.1.9
   alpha-D-glucose 6-phosphate(2-) ⇌ beta-D-glucose 6-phosphate(2-)  (intracellular)
   Genes: ML0150

15. ADP:D-fructose-6-phosphate 1-phosphotransferase, EC 2.7.1.146
   H(+) + AMP + D-fructofuranose 1,6-bisphosphate(4-) ⇌ ADP + beta-D-fructofuranose 6-phosphate(2-)  (intracellular)
   Genes: ML1701 or ML1946